Metabolic pathways - Corallococcus macrosporus DSM 14697 (part 8 of 8)
KEGG pathway mmas01100
Organism: Corallococcus macrosporus DSM 14697 (Prokaryotes > Bacteria > Myxococcota > Corallococcus)
Projected from a reference pathway through KEGG orthologs, so not all of it need apply to this organism.

[Further reactions]
Glutathione disulfide <=> Glutathione. 2 Glutathione + NADP+ <=> Glutathione disulfide + NADPH + H+ (R00115, EC 1.8.1.7). Catalysed by glutathione reductase (NADPH): MYMAC_002285.
Glutathione disulfide <=> Glutathione. Hydrogen peroxide + 2 Glutathione <=> Glutathione disulfide + 2 H2O (R00274, EC 1.11.1.9). Catalysed by glutathione peroxidase: MYMAC_002354, MYMAC_006791.
L-Fuculose 1-phosphate <=> Glycerone phosphate. L-Fuculose 1-phosphate <=> Glycerone phosphate + (S)-Lactaldehyde (R02262, EC 4.1.2.17). Catalysed by L-fuculose-phosphate aldolase: MYMAC_006112.
Nitroalkane <=> Nitrite. Ethylnitronate + Oxygen + Reduced FMN <=> Acetaldehyde + Nitrite + FMN + H2O (R00025, EC 1.13.12.16). Catalysed by nitronate monooxygenase: MYMAC_000525, MYMAC_002239.
Peptide <=> L-Proline. Peptide + H2O <=> L-Proline + Peptide (R00135, EC 3.4.11.5). Catalysed by proline iminopeptidase: MYMAC_005790.
L-Asparagine <=> L-Aspartate. L-Asparagine + H2O <=> L-Aspartate + Ammonia (R00485, EC 3.5.1.1). Catalysed by L-asparaginase: MYMAC_005088; L-asparaginase / beta-aspartyl-peptidase: MYMAC_001194.
L-Asparagine <=> L-Aspartate. ATP + L-Aspartate + L-Glutamine + H2O <=> AMP + Diphosphate + L-Asparagine + L-Glutamate (R00578, EC 6.3.5.4). Catalysed by asparagine synthase (glutamine-hydrolysing): MYMAC_000327, MYMAC_002715, MYMAC_003839.
ITP <=> IMP. ITP + H2O <=> IMP + Diphosphate (R00720, EC 3.6.1.66). Catalysed by XTP/dITP diphosphohydrolase: MYMAC_002060; nucleoside triphosphate diphosphatase: MYMAC_004639.
ITP <=> IDP. ATP + IDP <=> ADP + ITP (R00722, EC 2.7.4.6). Catalysed by nucleoside-diphosphate kinase: MYMAC_003485.
Ethanol <=> Acetaldehyde. Ethanol + NADP+ <=> Acetaldehyde + NADPH + H+ (R00746, EC 1.1.1.2). Catalysed by alcohol dehydrogenase (NADP+): MYMAC_007037.
Ethanol <=> Acetaldehyde. Ethanol + NAD+ <=> Acetaldehyde + NADH + H+ (R00754, EC 1.1.1.1). Catalysed by S-(hydroxymethyl)glutathione dehydrogenase / alcohol dehydrogenase: MYMAC_006795; alcohol dehydrogenase, propanol-preferring: MYMAC_000498.
Dolichyl phosphate D-mannose <=> GDP-mannose + Dolichyl phosphate. GDP-mannose + Dolichyl phosphate <=> GDP + Dolichyl phosphate D-mannose (R01009, EC 2.4.1.83). Catalysed by dolichol-phosphate mannosyltransferase: MYMAC_004613.
ADP-ribose <=> D-Ribose 5-phosphate. ADP-ribose + H2O <=> AMP + D-Ribose 5-phosphate (R01054, EC 3.6.1.13, 3.6.1.-). Catalysed by ADP-ribose diphosphatase: MYMAC_002014, MYMAC_002623.
D-Xylonolactone <=> D-Xylonate. D-Xylonolactone + H2O <=> D-Xylonate (R02427, EC 3.1.1.110). Catalysed by xylono-1,5-lactonase: MYMAC_003208.
Cob(I)alamin <=> Cobamide coenzyme. ATP + Cob(I)alamin <=> Triphosphate + Cobamide coenzyme (R01492, EC 2.5.1.17). Catalysed by cob(I)alamin adenosyltransferase: MYMAC_005729.
Deoxycytidine <=> dCMP. dCMP + H2O <=> Deoxycytidine + Orthophosphate (R01664, EC 3.1.3.5). Catalysed by 5'-nucleotidase: MYMAC_005221; 5'/3'-nucleotidase: MYMAC_004367; 5'-nucleotidase / UDP-sugar diphosphatase: MYMAC_002431, MYMAC_002622, MYMAC_004285.
Deoxycytidine <=> dCMP. ATP + Deoxycytidine <=> ADP + dCMP (R01666, EC 2.7.1.74). Catalysed by deoxyadenosine/deoxycytidine kinase: MYMAC_002552, MYMAC_003288.
Pyridoxal <=> Pyridoxine. Pyridoxine + NADP+ <=> Pyridoxal + NADPH + H+ (R01708, EC 1.1.1.65). Catalysed by pyridoxine 4-dehydrogenase: MYMAC_003080.
Pyridoxal <=> Pyridoxamine. Pyridoxamine + H2O + Oxygen <=> Pyridoxal + Ammonia + Hydrogen peroxide (R01710, EC 1.4.3.5). Catalysed by pyridoxamine 5'-phosphate oxidase: MYMAC_001286.
Pyridoxal <=> Pyridoxine. Pyridoxine + Oxygen <=> Pyridoxal + Hydrogen peroxide (R01711, EC 1.4.3.5). Catalysed by pyridoxamine 5'-phosphate oxidase: MYMAC_001286.
(R)-S-Lactoylglutathione <=> (R)-Lactate. (R)-S-Lactoylglutathione + H2O <=> Glutathione + (R)-Lactate (R01736, EC 3.1.2.6). Catalysed by hydroxyacylglutathione hydrolase: MYMAC_002447, MYMAC_003543.
2-Keto-D-gluconic acid <=> D-Gluconic acid. D-Gluconic acid + FAD <=> 2-Keto-D-gluconic acid + FADH2 (R01741, EC 1.1.99.3). Catalysed by gluconate 2-dehydrogenase gamma chain: MYMAC_001334.
O-Acetyl-L-homoserine <=> L-Homoserine. Acetyl-CoA + L-Homoserine <=> CoA + O-Acetyl-L-homoserine (R01776, EC 2.3.1.31). Catalysed by homoserine O-acetyltransferase/O-succinyltransferase: MYMAC_005684.
O-Acetyl-L-homoserine <=> L-Homocysteine. O-Acetyl-L-homoserine + Thiosulfate + Thioredoxin + H+ <=> L-Homocysteine + Sulfite + Thioredoxin disulfide + Acetate (R02026). Catalysed by cystathionine gamma-synthase: MYMAC_000992, MYMAC_002011.
Imidazole-4-acetaldehyde <=> Imidazole-4-acetate. Imidazole-4-acetaldehyde + NAD+ + H2O <=> Imidazole-4-acetate + NADH + H+ (R04065, EC 1.2.1.3). Catalysed by aldehyde dehydrogenase (NAD+): MYMAC_000637, MYMAC_000638, MYMAC_006686.
Nicotinamide-beta-riboside <=> Nicotinamide. Nicotinamide-beta-riboside + Orthophosphate <=> Nicotinamide + alpha-D-Ribose 1-phosphate (R02294, EC 2.4.2.1). Catalysed by purine-nucleoside phosphorylase: MYMAC_002273.
Nicotinamide-beta-riboside <=> Nicotinamide D-ribonucleotide. Nicotinamide D-ribonucleotide + H2O <=> Nicotinamide-beta-riboside + Orthophosphate (R02323, EC 3.1.3.5). Catalysed by 5'-nucleotidase: MYMAC_005221; 5'/3'-nucleotidase: MYMAC_004367; 5'-nucleotidase / UDP-sugar diphosphatase: MYMAC_002431, MYMAC_002622, MYMAC_004285.
Nicotinamide D-ribonucleotide <=> NAD+. NAD+ + H2O <=> AMP + Nicotinamide D-ribonucleotide (R00103, EC 3.6.1.22, 3.6.1.9). Catalysed by NAD+ diphosphatase: MYMAC_000521; nucleoside triphosphate diphosphatase: MYMAC_004639.
Nicotinamide D-ribonucleotide <=> NAD+. ATP + Nicotinamide D-ribonucleotide <=> Diphosphate + NAD+ (R00137, EC 2.7.7.18). Catalysed by nicotinate-nucleotide adenylyltransferase: MYMAC_004096.
Nicotinamide D-ribonucleotide <=> Nicotinate D-ribonucleotide. Nicotinamide D-ribonucleotide + H2O <=> Nicotinate D-ribonucleotide + Ammonia (R02322, EC 3.5.1.42). Catalysed by nicotinamide-nucleotide amidase: MYMAC_006837.
Deoxycytidine <=> Deoxyuridine. Deoxycytidine + H2O <=> Deoxyuridine + Ammonia (R02485, EC 3.5.4.5). Catalysed by cytidine deaminase: MYMAC_005499.
Deoxyuridine <=> dUMP. ATP + Deoxyuridine <=> ADP + dUMP (R02099, EC 2.7.1.21). Catalysed by thymidine kinase: MYMAC_004959.
Deoxyuridine <=> dUMP. dUMP + H2O <=> Deoxyuridine + Orthophosphate (R02102, EC 3.1.3.5). Catalysed by 5'-nucleotidase: MYMAC_005221; 5'/3'-nucleotidase: MYMAC_004367; 5'-nucleotidase / UDP-sugar diphosphatase: MYMAC_002431, MYMAC_002622, MYMAC_004285.
Deoxyuridine <=> Uracil. Deoxyuridine + Orthophosphate <=> Uracil + 2-Deoxy-D-ribose 1-phosphate (R02484, EC 2.4.2.2, 2.4.2.1). Catalysed by pyrimidine-nucleoside phosphorylase: MYMAC_005503; purine-nucleoside phosphorylase: MYMAC_002273.
(R)-S-Lactoylglutathione <=> Methylglyoxal. (R)-S-Lactoylglutathione <=> Glutathione + Methylglyoxal (R02530, EC 4.4.1.5). Catalysed by lactoylglutathione lyase: MYMAC_000413, MYMAC_000522, MYMAC_003516.
beta-D-Fructose 6-phosphate <=> alpha-D-Glucose 6-phosphate. alpha-D-Glucose 6-phosphate <=> beta-D-Fructose 6-phosphate (R02740, EC 5.3.1.9). Catalysed by glucose-6-phosphate isomerase: MYMAC_006599.
2-Deoxy-D-ribose 5-phosphate <=> D-Glyceraldehyde 3-phosphate. 2-Deoxy-D-ribose 5-phosphate <=> D-Glyceraldehyde 3-phosphate + Acetaldehyde (R01066, EC 4.1.2.4). Catalysed by deoxyribose-phosphate aldolase: MYMAC_005512.
3-Oxoacyl-[acyl-carrier protein] <=> (3R)-3-Hydroxyacyl-[acyl-carrier protein]. (3R)-3-Hydroxyacyl-[acyl-carrier protein] + NADP+ <=> 3-Oxoacyl-[acyl-carrier protein] + NADPH + H+ (R02767, EC 1.1.1.100). Catalysed by 3-oxoacyl-[acyl-carrier protein] reductase: MYMAC_000220, MYMAC_000937, MYMAC_004291, MYMAC_004668, MYMAC_006946.
(3R)-3-Hydroxyacyl-[acyl-carrier protein] <=> trans-2,3-Dehydroacyl-[acyl-carrier protein]. (3R)-3-Hydroxyacyl-[acyl-carrier protein] <=> trans-2,3-Dehydroacyl-[acyl-carrier protein] + H2O (R10208, EC 4.2.1.59). Catalysed by 3-hydroxyacyl-[acyl-carrier-protein] dehydratase: MYMAC_004623.
UDP-N-acetylmuramoyl-L-alanine <=> UDP-N-acetylmuramoyl-L-alanyl-D-glutamate. ATP + UDP-N-acetylmuramoyl-L-alanine + D-Glutamate <=> ADP + Orthophosphate + UDP-N-acetylmuramoyl-L-alanyl-D-glutamate (R02783, EC 6.3.2.9). Catalysed by UDP-N-acetylmuramoylalanine--D-glutamate ligase: MYMAC_005401.
UDP-N-acetylmuramoyl-L-alanyl-gamma-D-glutamyl-L-lysine <=> UDPMurNAc(oyl-L-Ala-D-gamma-Glu-L-Lys-D-Ala-D-Ala). ATP + UDP-N-acetylmuramoyl-L-alanyl-gamma-D-glutamyl-L-lysine + D-Alanyl-D-alanine <=> ADP + Orthophosphate + UDPMurNAc(oyl-L-Ala-D-gamma-Glu-L-Lys-D-Ala-D-Ala) (R04573, EC 6.3.2.10). Catalysed by UDP-N-acetylmuramoyl-tripeptide--D-alanyl-D-alanine ligase: MYMAC_005403.
UDPMurNAc(oyl-L-Ala-D-gamma-Glu-L-Lys-D-Ala-D-Ala) <=> MurAc(oyl-L-Ala-D-gamma-Glu-L-Lys-D-Ala-D-Ala)-diphospho-undecaprenol. UDPMurNAc(oyl-L-Ala-D-gamma-Glu-L-Lys-D-Ala-D-Ala) + di-trans,poly-cis-Undecaprenyl phosphate <=> UMP + MurAc(oyl-L-Ala-D-gamma-Glu-L-Lys-D-Ala-D-Ala)-diphospho-undecaprenol (R05629, EC 2.7.8.13). Catalysed by phospho-N-acetylmuramoyl-pentapeptide-transferase: MYMAC_005402.
MurAc(oyl-L-Ala-D-gamma-Glu-L-Lys-D-Ala-D-Ala)-diphospho-undecaprenol <=> Undecaprenyl-diphospho-N-acetylmuramoyl-(N-acetylglucosamine)-L-alanyl-gamma-D-glutamyl-L-lysyl-D-alanyl-D-alanine. MurAc(oyl-L-Ala-D-gamma-Glu-L-Lys-D-Ala-D-Ala)-diphospho-undecaprenol + UDP-N-acetyl-alpha-D-glucosamine <=> Undecaprenyl-diphospho-N-acetylmuramoyl-(N-acetylglucosamine)-L-alanyl-gamma-D-glutamyl-L-lysyl-D-alanyl-D-alanine + UDP (R05662, EC 2.4.1.227). Catalysed by UDP-N-acetylglucosamine--N-acetylmuramyl-(pentapeptide) pyrophosphoryl-undecaprenol N-acetylglucosamine transferase: MYMAC_005399.
XTP <=> Xanthosine 5'-phosphate. XTP + H2O <=> Xanthosine 5'-phosphate + Diphosphate (R02720, EC 3.6.1.66). Catalysed by XTP/dITP diphosphohydrolase: MYMAC_002060.
Pantetheine <=> Pantetheine 4'-phosphate. ATP + Pantetheine <=> ADP + Pantetheine 4'-phosphate (R02971, EC 2.7.1.33). Catalysed by type I pantothenate kinase: MYMAC_002291; type III pantothenate kinase: MYMAC_004066.
Leukotriene B4 <=> Leukotriene A4. Leukotriene A4 + H2O <=> Leukotriene B4 (R03057, EC 3.3.2.6). Catalysed by leukotriene-A4 hydrolase: MYMAC_005029.
UDP-N-acetylmuramoyl-L-alanine <=> UDP-N-acetylmuramate. ATP + UDP-N-acetylmuramate + L-Alanine <=> ADP + Orthophosphate + UDP-N-acetylmuramoyl-L-alanine (R03193, EC 6.3.2.8). Catalysed by UDP-N-acetylmuramate--alanine ligase: MYMAC_005398.
O-Acetyl-L-homoserine <=> L-Cystathionine. O-Acetyl-L-homoserine + L-Cysteine <=> L-Cystathionine + Acetate (R03217, EC 2.5.1.48). Catalysed by cystathionine gamma-synthase: MYMAC_000992, MYMAC_002011.
4-Trimethylammoniobutanal <=> 4-Trimethylammoniobutanoate. 4-Trimethylammoniobutanal + NAD+ + H2O <=> 4-Trimethylammoniobutanoate + NADH + H+ (R03283, EC 1.2.1.3). Catalysed by aldehyde dehydrogenase (NAD+): MYMAC_000637, MYMAC_000638, MYMAC_006686.
3-Hydroxyphenylacetate <=> 3,4-Dihydroxyphenylacetate. 3-Hydroxyphenylacetate + Oxygen + NADH + H+ <=> 3,4-Dihydroxyphenylacetate + NAD+ + H2O (R03299, EC 1.14.14.9). Catalysed by flavin reductase (NADH): MYMAC_004724.
2',3'-Cyclic AMP <=> 3'-AMP. 2',3'-Cyclic AMP + H2O <=> 3'-AMP (R03537, EC 3.1.4.16). Catalysed by 2',3'-cyclic-nucleotide 2'-phosphodiesterase: MYMAC_002925.
3'-AMP <=> Adenosine. 3'-AMP + H2O <=> Adenosine + Orthophosphate (R01562, EC 3.1.3.6). Catalysed by 5'/3'-nucleotidase: MYMAC_004367.
2',3'-Cyclic UMP <=> 3'-UMP. 2',3'-Cyclic UMP + H2O <=> 3'-UMP (R03538, EC 3.1.4.16). Catalysed by 2',3'-cyclic-nucleotide 2'-phosphodiesterase: MYMAC_002925.
3'-UMP <=> Uridine. 3'-UMP + H2O <=> Uridine + Orthophosphate (R01877, EC 3.1.3.6). Catalysed by 5'/3'-nucleotidase: MYMAC_004367.
Carbamate <=> Carbamoyl phosphate. ATP + Carbamate <=> ADP + Carbamoyl phosphate (R01395, EC 6.3.5.5). Catalysed by carbamoyl-phosphate synthase large subunit: MYMAC_003341; carbamoyl-phosphate synthase small subunit: MYMAC_003454.
D-Allose 6-phosphate <=> D-Allulose 6-phosphate (R09030, EC 5.3.1.6). Catalysed by ribose 5-phosphate isomerase B: MYMAC_004665.
L-Selenocysteine <=> L-Alanine + Hydrogen selenide. L-Selenocysteine + Reduced acceptor <=> Hydrogen selenide + L-Alanine + Acceptor (R03599, EC 4.4.1.16). Catalysed by cysteine desulfurase / selenocysteine lyase: MYMAC_001190.
Hydrogen selenide <=> Selenophosphoric acid. ATP + Hydrogen selenide + H2O <=> AMP + Selenophosphoric acid + Orthophosphate (R03595, EC 2.7.9.3). Catalysed by selenide, water dikinase: MYMAC_002057.
Selenophosphoric acid <=> L-Selenocysteinyl-tRNA(Sec). L-Seryl-tRNA(Sec) + Selenophosphoric acid <=> L-Selenocysteinyl-tRNA(Sec) + Orthophosphate (R08219, EC 2.9.1.1). Catalysed by L-seryl-tRNA(Ser) seleniumtransferase: MYMAC_003301.
Glutaminyl-tRNA <=> L-Glutamine. ATP + L-Glutamine + tRNA(Gln) <=> AMP + Diphosphate + Glutaminyl-tRNA (R03652, EC 6.1.1.18). Catalysed by glutaminyl-tRNA synthetase: MYMAC_002332.
Glutaminyl-tRNA <=> L-Glutamyl-tRNA(Gln). Glutaminyl-tRNA + L-Glutamate + Orthophosphate + ADP <=> L-Glutamyl-tRNA(Gln) + L-Glutamine + ATP + H2O (R03905, EC 6.3.5.7). Catalysed by aspartyl-tRNA(Asn)/glutamyl-tRNA(Gln) amidotransferase subunit A: MYMAC_001465; aspartyl-tRNA(Asn)/glutamyl-tRNA(Gln) amidotransferase subunit B: MYMAC_001466; aspartyl-tRNA(Asn)/glutamyl-tRNA(Gln) amidotransferase subunit C: MYMAC_001464.
2',3'-Cyclic CMP <=> 3'-CMP. 2',3'-Cyclic CMP + H2O <=> 3'-CMP (R03929, EC 3.1.4.16). Catalysed by 2',3'-cyclic-nucleotide 2'-phosphodiesterase: MYMAC_002925.
3'-CMP <=> Cytidine. 3'-CMP + H2O <=> Cytidine + Orthophosphate (R02370, EC 3.1.3.6). Catalysed by 5'/3'-nucleotidase: MYMAC_004367.
2-Hydroxyglutarate <=> 2-Hydroxyglutaryl-CoA. Acetyl-CoA + 2-Hydroxyglutarate <=> Acetate + 2-Hydroxyglutaryl-CoA (R04000, EC 2.8.3.12). Catalysed by glutaconate CoA-transferase, subunit A: MYMAC_004183; glutaconate CoA-transferase, subunit B: MYMAC_004184.
3-Hydroxyisovaleryl-CoA <=> 3-Methylcrotonyl-CoA. 3-Hydroxyisovaleryl-CoA <=> 3-Methylcrotonyl-CoA + H2O (R04137, EC 4.2.1.17). Catalysed by 3-hydroxyacyl-CoA dehydrogenase / enoyl-CoA hydratase / 3-hydroxybutyryl-CoA epimerase: MYMAC_005231, MYMAC_006687.
(2S,3S)-3-Hydroxy-2-methylbutanoyl-CoA <=> 2-Methylacetoacetyl-CoA. (2S,3S)-3-Hydroxy-2-methylbutanoyl-CoA + NAD+ <=> 2-Methylacetoacetyl-CoA + NADH + H+ (R04203, EC 1.1.1.35). Catalysed by 3-hydroxyacyl-CoA dehydrogenase / enoyl-CoA hydratase / 3-hydroxybutyryl-CoA epimerase: MYMAC_005231, MYMAC_006687.
(2S,3S)-3-Hydroxy-2-methylbutanoyl-CoA <=> 2-Methylbut-2-enoyl-CoA. (2S,3S)-3-Hydroxy-2-methylbutanoyl-CoA <=> 2-Methylbut-2-enoyl-CoA + H2O (R04204, EC 4.2.1.17). Catalysed by 3-hydroxyacyl-CoA dehydrogenase / enoyl-CoA hydratase / 3-hydroxybutyryl-CoA epimerase: MYMAC_005231, MYMAC_006687.
2-Methylbut-2-enoyl-CoA <=> (S)-2-Methylbutanoyl-CoA. (S)-2-Methylbutanoyl-CoA + Acceptor <=> 2-Methylbut-2-enoyl-CoA + Reduced acceptor (R03172, EC 1.3.8.1, 1.3.8.7). Catalysed by butyryl-CoA dehydrogenase: MYMAC_003740; acyl-CoA dehydrogenase: MYMAC_000097, MYMAC_002343, MYMAC_002713, MYMAC_002996, MYMAC_005678, MYMAC_005708.
O-1-Alk-1-enyl-2-acyl-sn-glycero-3-phosphoethanolamine <=> 2-Acyl-1-(1-alkenyl)-sn-glycero-3-phosphate. O-1-Alk-1-enyl-2-acyl-sn-glycero-3-phosphoethanolamine + H2O <=> 2-Acyl-1-(1-alkenyl)-sn-glycero-3-phosphate + Ethanolamine (R07385, EC 3.1.4.4). Catalysed by phospholipase D1/2: MYMAC_006444.
3-(3-Hydroxyphenyl)propanoic acid <=> 3-(2,3-Dihydroxyphenyl)propanoate. 3-(3-Hydroxyphenyl)propanoic acid + Oxygen + NADH + H+ <=> 3-(2,3-Dihydroxyphenyl)propanoate + H2O + NAD+ (R06786, EC 1.14.13.127). Catalysed by 3-(3-hydroxy-phenyl)propionate hydroxylase: MYMAC_001716, MYMAC_003475, MYMAC_007034.
Phenylpropanoate <=> cis-3-(Carboxy-ethyl)-3,5-cyclo-hexadiene-1,2-diol. Phenylpropanoate + Oxygen + NADH + H+ <=> cis-3-(Carboxy-ethyl)-3,5-cyclo-hexadiene-1,2-diol + NAD+ (R06782, EC 1.14.12.19). Catalysed by 3-phenylpropionate/trans-cinnamate dioxygenase ferredoxin component: MYMAC_002732.
5-Hydroxyindoleacetaldehyde <=> 5-Hydroxyindoleacetate. 5-Hydroxyindoleacetaldehyde + NAD+ + H2O <=> 5-Hydroxyindoleacetate + H+ + NADH (R04903, EC 1.2.1.3). Catalysed by aldehyde dehydrogenase (NAD+): MYMAC_000637, MYMAC_000638, MYMAC_006686.
Se-Methyl-L-selenocysteine <=> Methaneselenol. Se-Methyl-L-selenocysteine + H2O <=> Pyruvate + Ammonia + Methaneselenol (R09366, EC 4.4.1.1). Catalysed by cystathionine gamma-lyase: MYMAC_002090.
L-Selenocysteine <=> L-Selenocystathionine. O-Phosphorylhomoserine + L-Selenocysteine <=> L-Selenocystathionine + Orthophosphate (R04944, EC 2.5.1.48). Catalysed by cystathionine gamma-synthase: MYMAC_000992, MYMAC_002011.
L-Selenocystathionine <=> Selenohomocysteine. L-Selenocystathionine + H2O <=> Selenohomocysteine + Ammonia + Pyruvate (R04941, EC 4.4.1.13). Catalysed by cysteine-S-conjugate beta-lyase: MYMAC_000991.
Selenohomocysteine <=> L-Selenomethionine. Selenohomocysteine + 5-Methyltetrahydropteroyltri-L-glutamate <=> L-Selenomethionine + Tetrahydropteroyltri-L-glutamate (R09365, EC 2.1.1.13). Catalysed by 5-methyltetrahydrofolate--homocysteine methyltransferase: MYMAC_002025.
L-Selenomethionine <=> Methaneselenol. L-Selenomethionine + H2O <=> Methaneselenol + Ammonia + 2-Oxobutanoate (R04770, EC 4.4.1.1). Catalysed by cystathionine gamma-lyase: MYMAC_002090.
L-Selenomethionine <=> Selenomethionyl-tRNA(Met). ATP + L-Selenomethionine + tRNA(Met) <=> AMP + Diphosphate + Selenomethionyl-tRNA(Met) (R04773, EC 6.1.1.10). Catalysed by methionyl-tRNA synthetase: MYMAC_002768.
L-Selenocysteine <=> L-Selenocystathionine. O-Succinyl-L-homoserine + L-Selenocysteine <=> L-Selenocystathionine + Succinate (R04946, EC 2.5.1.48). Catalysed by cystathionine gamma-synthase: MYMAC_000992, MYMAC_002011.
2',3'-Cyclic GMP <=> Guanosine 3'-phosphate. 2',3'-Cyclic GMP + H2O <=> Guanosine 3'-phosphate (R05135, EC 3.1.4.16). Catalysed by 2',3'-cyclic-nucleotide 2'-phosphodiesterase: MYMAC_002925.
Guanosine 3'-phosphate <=> Guanosine. Guanosine 3'-phosphate + H2O <=> Guanosine + Orthophosphate (R02148, EC 3.1.3.6). Catalysed by 5'/3'-nucleotidase: MYMAC_004367.
trans-3-Chloroacrylic acid <=> trans-3-Chloroallyl aldehyde. trans-3-Chloroallyl aldehyde + H2O <=> trans-3-Chloroacrylic acid + 2 H+ (R05237, EC 1.2.1.3). Catalysed by aldehyde dehydrogenase (NAD+): MYMAC_000637, MYMAC_000638, MYMAC_006686.
trans-3-Chloroallyl aldehyde <=> trans-3-Chloro-2-propene-1-ol. trans-3-Chloro-2-propene-1-ol + NAD+ <=> trans-3-Chloroallyl aldehyde + NADH + H+ (R05233, EC 1.1.1.1). Catalysed by S-(hydroxymethyl)glutathione dehydrogenase / alcohol dehydrogenase: MYMAC_006795; alcohol dehydrogenase, propanol-preferring: MYMAC_000498.
cis-3-Chloroacrylic acid <=> cis-3-Chloroallyl aldehyde. cis-3-Chloroallyl aldehyde + H2O <=> cis-3-Chloroacrylic acid + 2 H+ (R05238, EC 1.2.1.3). Catalysed by aldehyde dehydrogenase (NAD+): MYMAC_000637, MYMAC_000638, MYMAC_006686.
cis-3-Chloroallyl aldehyde <=> cis-3-Chloro-2-propene-1-ol. cis-3-Chloro-2-propene-1-ol + NAD+ <=> cis-3-Chloroallyl aldehyde + NADH + H+ (R05234, EC 1.1.1.1). Catalysed by S-(hydroxymethyl)glutathione dehydrogenase / alcohol dehydrogenase: MYMAC_006795; alcohol dehydrogenase, propanol-preferring: MYMAC_000498.
Chloroacetic acid <=> Chloroacetaldehyde. Chloroacetaldehyde + NAD+ + H2O <=> Chloroacetic acid + NADH + H+ (R05286, EC 1.2.1.3). Catalysed by aldehyde dehydrogenase (NAD+): MYMAC_000637, MYMAC_000638, MYMAC_006686.
cis-2-Chloro-4-carboxymethylenebut-2-en-1,4-olide <=> 2-Chloromaleylacetate. cis-2-Chloro-4-carboxymethylenebut-2-en-1,4-olide + H2O <=> 2-Chloromaleylacetate (R05511, EC 3.1.1.45). Catalysed by carboxymethylenebutenolidase: MYMAC_006576, MYMAC_006810.
L-Allothreonine <=> Glycine. L-Allothreonine <=> Glycine + Acetaldehyde (R06171, EC 4.1.2.48). Catalysed by threonine aldolase: MYMAC_001434.
4-Fluoromuconolactone <=> 2-Maleylacetate. 4-Fluoromuconolactone + H2O <=> 2-Maleylacetate + Hydrofluoric acid (R08121, EC 3.1.1.45). Catalysed by carboxymethylenebutenolidase: MYMAC_006576, MYMAC_006810.
FADH2 <=> FAD. FADH2 + NAD+ <=> FAD + NADH + H+ (R09748, EC 1.5.1.36). Catalysed by flavin reductase (NADH): MYMAC_004724.
Reduced riboflavin <=> Riboflavin. Reduced riboflavin + NAD+ <=> Riboflavin + NADH + H+ (R09750, EC 1.5.1.36). Catalysed by flavin reductase (NADH): MYMAC_004724.
Linamarin <=> Acetone cyanohydrin. Linamarin + H2O <=> Acetone cyanohydrin + beta-D-Glucose (R10040, EC 3.2.1.21). Catalysed by beta-glucosidase: MYMAC_006763; beta-glucosidase: MYMAC_006037, MYMAC_006253.
L-Allothreonine <=> L-2-Amino-3-oxobutanoic acid. L-Allothreonine + NADP+ <=> L-2-Amino-3-oxobutanoic acid + NADPH + H+ (R10851, EC 1.1.1.381). Catalysed by 3-hydroxy acid dehydrogenase / malonic semialdehyde reductase: MYMAC_006564.
(S)-2-Aminobutanoate <=> 2-Oxobutanoate. (S)-2-Aminobutanoate + 2-Oxoglutarate <=> 2-Oxobutanoate + L-Glutamate (R10991, EC 2.6.1.42). Catalysed by branched-chain amino acid aminotransferase: MYMAC_002937.
(S)-2-Aminobutanoate <=> gamma-L-Glutamyl-L-2-aminobutyrate. ATP + L-Glutamate + (S)-2-Aminobutanoate <=> ADP + Orthophosphate + gamma-L-Glutamyl-L-2-aminobutyrate (R10993, EC 6.3.2.2). Catalysed by glutamate---cysteine ligase: MYMAC_005595.
gamma-L-Glutamyl-L-2-aminobutyrate <=> Ophthalmate. ATP + gamma-L-Glutamyl-L-2-aminobutyrate + Glycine <=> ADP + Orthophosphate + Ophthalmate (R10994, EC 6.3.2.3). Catalysed by glutathione synthase: MYMAC_000022.
H. pylori KDO2-lipid IVA <=> Stearoyl-KDO2-lipid IVA. Octadecanoyl-[acyl-carrier protein] + H. pylori KDO2-lipid IVA <=> Stearoyl-KDO2-lipid IVA + Acyl-carrier protein (R12193, EC 2.3.1.-). Catalysed by Kdo2-lipid IVA lauroyltransferase/acyltransferase: MYMAC_001090, MYMAC_006857.
Acyl-[acyl-carrier protein] <=> Acyl phosphate. Acyl-[acyl-carrier protein] + Orthophosphate <=> Acyl phosphate + Acyl-carrier protein (R12240, EC 2.3.1.274). Catalysed by phosphate acyltransferase: MYMAC_002505, MYMAC_004670.
Daidzin <=> Daidzein. Daidzin + H2O <=> Daidzein + beta-D-Glucose (R13051, EC 3.2.1.21). Catalysed by beta-glucosidase: MYMAC_006763; beta-glucosidase: MYMAC_006037, MYMAC_006253.
Acyl-[acyl-carrier protein] + Malonyl-[acyl-carrier protein] <=> 3-Oxoacyl-[acyl-carrier protein] + CO2 + Acyl-carrier protein (R02768, EC 2.3.1.179, 2.3.1.41). Catalysed by 3-oxoacyl-[acyl-carrier-protein] synthase I: MYMAC_000089, MYMAC_000273, MYMAC_000834, MYMAC_006304, MYMAC_006647, MYMAC_006703, MYMAC_006932, MYMAC_007172; 3-oxoacyl-[acyl-carrier-protein] synthase II: MYMAC_004219, MYMAC_004666, MYMAC_005647.

[Other genes on the map]
MYMAC_005335: cytochrome oxidase subunit III [K00406]
MYMAC_005336: cytochrome oxidase [K00407]
MYMAC_000345: fatty acid desaturase [K00507; EC 1.14.19.1]
MYMAC_000364: fatty acid desaturase [K00507; EC 1.14.19.1]
MYMAC_006040: stearoyl-CoA desaturase [K00507; EC 1.14.19.1]
MYMAC_000439: ATP synthase subunit A [K02108]
MYMAC_000441: ATP synthase subunit B [K02109]
MYMAC_000440: ATP synthase F0 subunit C [K02110]
MYMAC_006730: ATP synthase subunit alpha [K02111; EC 7.1.2.2, 7.2.2.1]
MYMAC_006616: ATP synthase subunit beta [K02112; EC 7.1.2.2, 7.2.2.1]
MYMAC_006728: F0F1 ATP synthase subunit delta [K02113]
MYMAC_006614: F0F1 ATP synthase subunit epsilon [K02114]
MYMAC_006617: F0F1 ATP synthase subunit gamma [K02115]
MYMAC_004232: cytochrome c oxidase subunit I [K02274; EC 7.1.1.9]
MYMAC_005872: cytochrome c oxidase subunit I [K02274; EC 7.1.1.9]
MYMAC_004233: cytochrome c oxidase subunit II [K02275; EC 7.1.1.9]
MYMAC_005871: cytochrome c oxidase subunit II [K02275; EC 7.1.1.9]
MYMAC_004231: cytochrome c oxidase subunit III [K02276; EC 7.1.1.9]
MYMAC_005873: cytochrome c oxidase subunit III [K02276; EC 7.1.1.9]
MYMAC_004230: hypothetical protein [K02277; EC 7.1.1.9]
MYMAC_005874: cytochrome-c oxidase [K02277; EC 7.1.1.9]
MYMAC_006105: glucosamine-6-phosphate isomerase [K02564; EC 3.5.99.6]
MYMAC_004602: heptosyltransferase [K02849; EC 2.4.99.25]
MYMAC_005405: penicillin-binding protein [K03587; EC 3.4.16.4]
MYMAC_005160: peptidoglycan transglycosylase [K03814; EC 2.4.99.28]
MYMAC_001444: pyridine nucleotide-disulfide oxidoreductase [K03885; EC 1.6.5.9]
MYMAC_003166: penicillin-binding protein [K05364]
MYMAC_005073: penicillin-binding protein 1A [K05366; EC 2.4.99.28, 3.4.16.4]
MYMAC_005693: penicillin-binding protein [K05366; EC 2.4.99.28, 3.4.16.4]
MYMAC_002381: penicillin-binding protein 1C [K05367; EC 2.4.99.28]
MYMAC_002608: penicillin-binding protein 2 [K05515; EC 3.4.16.4]
MYMAC_001101: D-alanyl-D-alanine carboxypeptidase [K07259; EC 3.4.16.4, 3.4.21.-]
MYMAC_003085: D-alanyl-D-alanine carboxypeptidase [K07259; EC 3.4.16.4, 3.4.21.-]
MYMAC_003355: D-alanyl-D-alanine carboxypeptidase [K07260; EC 3.4.17.14]
MYMAC_000390: hypothetical protein [K08738]
MYMAC_005337: bifunctional cbb3-type cytochrome C oxidase subunit I/II [K15862; EC 7.1.1.9]
MYMAC_006827: hypothetical protein [K21162]
MYMAC_001966: serine hydrolase [K21469; EC 3.4.16.4]
MYMAC_000046: glucose dehydrogenase [K22969; EC 1.1.1.47]

[Modules complete in this genome]
Serine biosynthesis, glycerate-3P => serine (M00020)
Cysteine biosynthesis, serine => cysteine (M00021)
C10-C20 isoprenoid biosynthesis, bacteria (M00364)
C10-C20 isoprenoid biosynthesis, archaea (M00365)
Histidine biosynthesis, PRPP => histidine (M00026)
De novo purine biosynthesis, PRPP + glutamine => IMP (M00048)
Adenine ribonucleotide biosynthesis, IMP => ADP,ATP (M00049)
Guanine ribonucleotide biosynthesis, IMP => GDP,GTP (M00050)
Pyrimidine ribonucleotide biosynthesis, UMP => UDP/UTP,CDP/CTP (M00052)
Cytochrome c oxidase, cbb3-type (M00156)
Deoxyribonucleotide biosynthesis, ADP/GDP/CDP/UDP => dATP/dGTP/dCTP/dUTP (M00053)
beta-Oxidation, acyl-CoA synthesis (M00086)
Polyamine biosynthesis, arginine => agmatine => putrescine => spermidine (M00133)
CMP-KDO biosynthesis, ribulose-5P => CMP-KDO (M00063)
C1-unit interconversion, prokaryotes (M00140)
Cysteine biosynthesis, homocysteine + serine => cysteine (M00338)
NADH:quinone oxidoreductase, prokaryotes (M00144)
Citrate cycle, first carbon oxidation, oxaloacetate => 2-oxoglutarate (M00010)
Citrate cycle, second carbon oxidation, 2-oxoglutarate => oxaloacetate (M00011)
Glyoxylate cycle (M00012)
Glycolysis, core module involving three-carbon compounds (M00002)
Pentose phosphate pathway (Pentose phosphate cycle) (M00004)
PRPP biosynthesis, ribose-5P => PRPP (M00005)
Pentose phosphate pathway, oxidative phase, glucose-6P => ribulose-5P (M00006)
Glycolysis (Embden-Meyerhof pathway), glucose => pyruvate (M00001)
NAD biosynthesis, aspartate => quinolinate => NAD (M00115)
Glutathione biosynthesis, glutamate => glutathione (M00118)
Pantothenate biosynthesis, valine/L-aspartate => pantothenate (M00119)
Pentose phosphate pathway, non-oxidative phase, fructose-6P => ribose-5P (M00007)
Citrate cycle (TCA cycle, Krebs cycle) (M00009)
Lysine biosynthesis, succinyl-DAP pathway, aspartate => lysine (M00016)
Methionine biosynthesis, aspartate => homoserine => methionine (M00017)
Threonine biosynthesis, aspartate => homoserine => threonine (M00018)
Coenzyme A biosynthesis, pantothenate => CoA (M00120)
Heme biosynthesis, plants and bacteria, glutamate => heme (M00121)
Biotin biosynthesis, pimeloyl-ACP/CoA => biotin (M00123)
Lycopene biosynthesis, geranylgeranyl-PP => lycopene (M00097)
Assimilatory sulfate reduction, sulfate => H2S (M00176)
Cytochrome c oxidase, prokaryotes (M00155)
UDP-Glc biosynthesis, Glc => UDP-Glc (M00549)
Glycine cleavage system (M00621)
Trehalose biosynthesis, D-glucose-1P => trehalose (M00565)
F-type ATPase, prokaryotes and chloroplasts (M00157)
Fatty acid biosynthesis, initiation (M00082)
CAM (Crassulacean acid metabolism), dark (M00168)
Pyruvate oxidation, pyruvate => acetyl-CoA (M00307)
beta-Oxidation (M00087)
Phosphatidylethanolamine (PE) biosynthesis, PA => PS => PE (M00093)
dTDP-L-Rha biosynthesis, Glc-1P => dTDP-L-Rha (M00793)
Glycogen biosynthesis, glucose-1P => glycogen/starch (M00854)
Lipoic acid biosynthesis, plants and bacteria, octanoyl-ACP => dihydrolipoyl-E2/H (M00881)
Molybdenum cofactor biosynthesis, GTP => molybdenum cofactor (M00880)
Pyrimidine deoxyribonucleotide biosynthesis, UDP => dTTP (M00938)
Proline degradation, proline => glutamate (M00970)
UDP-GlcNAc biosynthesis, prokaryotes, Fru-6P => UDP-GlcNAc (M00909)
UDP-MurNAc biosynthesis, Fru-6P => UDP-MurNAc (M00995)
PreQ1 biosynthesis, GTP => 7-Aminomethyl-7-deazaguanine (M00988)
UDP-GlcA/GalA biosynthesis, UDP-Glc => UDP-GlcA => UDP-GalA (M00999)
GDP-D-Rha4N biosynthesis, Fru-6P => GDP-D-Rha4N (M01006)
GDP-Man biosynthesis, Fru-6P => GDP-Man (M01000)
GDP-D-Rha biosynthesis, GDP-Man => GDP-D-Rha (M01018)

[Related pathways]
Glycolysis / Gluconeogenesis; Citrate cycle (TCA cycle); Pentose phosphate pathway; Pentose and glucuronate interconversions; Fructose and mannose metabolism; Galactose metabolism; Ascorbate and aldarate metabolism; Fatty acid biosynthesis; Fatty acid degradation; Ubiquinone and other terpenoid-quinone biosynthesis; Oxidative phosphorylation; Arginine biosynthesis; Purine metabolism; Pyrimidine metabolism; Alanine, aspartate and glutamate metabolism; Glycine, serine and threonine metabolism; Monobactam biosynthesis; Cysteine and methionine metabolism; Valine, leucine and isoleucine degradation; Valine, leucine and isoleucine biosynthesis; Lysine biosynthesis; Lysine degradation; Arginine and proline metabolism; Prodigiosin biosynthesis; Histidine metabolism; Tyrosine metabolism; Phenylalanine metabolism; Chlorocyclohexane and chlorobenzene degradation; Benzoate degradation; Fluorobenzoate degradation; Tryptophan metabolism; Phenylalanine, tyrosine and tryptophan biosynthesis; Novobiocin biosynthesis; beta-Alanine metabolism; Taurine and hypotaurine metabolism; Selenocompound metabolism; Cyanoamino acid metabolism; D-Amino acid metabolism; Glutathione metabolism; Starch and sucrose metabolism; Amino sugar and nucleotide sugar metabolism; Streptomycin biosynthesis; Polyketide sugar unit biosynthesis; Acarbose and validamycin biosynthesis; Lipopolysaccharide biosynthesis; O-Antigen nucleotide sugar biosynthesis; O-Antigen repeat unit biosynthesis; Exopolysaccharide biosynthesis; Peptidoglycan biosynthesis; Teichoic acid biosynthesis; Glycerolipid metabolism; Inositol phosphate metabolism; Glycerophospholipid metabolism; Ether lipid metabolism; alpha-Linolenic acid metabolism; Sphingolipid metabolism; Pyruvate metabolism; Xylene degradation; Toluene degradation; Chloroalkane and chloroalkene degradation; Naphthalene degradation; Aminobenzoate degradation; Glyoxylate and dicarboxylate metabolism; Nitrotoluene degradation; Propanoate metabolism; Styrene degradation; Butanoate metabolism; C5-Branched dibasic acid metabolism; One carbon pool by folate; Methane metabolism; Carbon fixation by Calvin cycle; Other carbon fixation pathways; Thiamine metabolism; Riboflavin metabolism; Vitamin B6 metabolism; Nicotinate and nicotinamide metabolism; Pantothenate and CoA biosynthesis; Biotin metabolism; Lipoic acid metabolism; Folate biosynthesis; Porphyrin metabolism; Terpenoid backbone biosynthesis; Carotenoid biosynthesis; Pinene, camphor and geraniol degradation; Sesquiterpenoid and triterpenoid biosynthesis; Nitrogen metabolism; Sulfur metabolism; Caprolactam degradation; Degradation of flavonoids; Biosynthesis of various plant secondary metabolites; Biosynthesis of unsaturated fatty acids; Biosynthesis of siderophore group nonribosomal peptides
